478749.18 (emmamglass/ProbioticsAndWomensHealth): D-Glutamine and D-glutamate metabolism
Organism: Marvinbryantia formatexigens DSM 14469
3 reactions and 3 genes.
The model file names no subsystems; reactions are grouped by the subsystem or pathway that their identifiers have in BiGG, VMH, KEGG or MetaCyc, so a group may be only a fragment of its pathway.
Gene identifiers with a prefix, such as rum:CK1_13330, appear to be sequence matches in KEGG and can belong to other species.

reaction | equation | compartment | EC | gene rule | PMID
rxn00193_c: Glutamate Racemase | L-Glutamate <=> D-Glutamate | cytosol | 5.1.1.3 | rum:CK1_13330 | -
rxn02008_c: UDP-N-acetylmuramoyl-L-alanine:D-glutamate ligase(ADP-forming) | UDP-N-acetylmuramoyl-L-alanine + D-Glutamate + ATP => UDP-N-acetylmuramoyl-L-alanyl-D-glutamate + ADP + Phosphate + H+ | cytosol | 6.3.2.9 | blab:EYS05_09430 | -
rxn02286_c: UDP-N-acetylmuramate:L-alanine ligase (ADP-forming) | ATP + L-Alanine + UDP-MurNAc => ADP + Phosphate + H+ + UDP-N-acetylmuramoyl-L-alanine | cytosol | 6.3.2.8 | blau:DQQ01_14080 | -